Path2Models BMID000000141589: Galactose metabolism
Organism: Bartonella clarridgeiae (strain CIP 104772 / 73)
2 reactions and 4 genes.
The model assigns no subsystems; reactions are grouped by the KEGG pathway of their KEGG reaction, so a group may be only a fragment of its pathway. Arrows are two-way because the pipeline did not curate directions.

1. alpha-D-Glucose 1-phosphate 1,6-phosphomutase, EC 5.4.2.10, 5.4.2.2, 5.4.2.5, 5.4.2.6, 5.4.2.8
   alpha-D-glucose 6-phosphate(2-) ⇌ alpha-D-glucose 1-phosphate(2-)  (intracellular)
   Genes: BARCL_1146 or MetaCyc_GC2L_1195_MONOMER

2. UTP:alpha-D-glucose-1-phosphate uridylyltransferase, EC 2.7.7.9
   H(+) + diphosphate(3-) + UDP-D-glucose(2-) ⇌ H(+) + UTP (3-) + alpha-D-glucose 1-phosphate(2-)  (intracellular)
   Genes: BARCL_1095 or MetaCyc_GC2L_1141_MONOMER